AGORA2 Brevibacillus brevis NBRC 100599: genome-scale metabolic model of Brevibacillus brevis NBRC 100599 (version 2.01)
AGORA2 reconstructs the metabolism of human-associated microbes: drafts from KBase/ModelSEED refined with the DEMETER pipeline (Heinken et al. 2023, PMID 36658342).

The model has 1626 reactions, 1353 metabolites and 1232 genes. Metabolites by compartment: cytosol 1186, extracellular space 167.

Subsystems (reactions, genes):
- Transport, extracellular: 188, 195
- Exchange/demand reaction: 185, 115
- Glycerophospholipid metabolism: 178, 30
- Fatty acid synthesis: 152, 54
- Nucleotide interconversion: 70, 43
- Cell wall biosynthesis: 53, 32
- Valine, leucine, and isoleucine metabolism: 42, 44
- Methionine and cysteine metabolism: 33, 43
- Arginine and proline metabolism: 31, 50
- Glycolysis/gluconeogenesis: 31, 45
- Vitamin B12 metabolism: 30, 30
- Ubiquinone and other terpenoid-quinone biosynthesis: 29, 11
- Folate metabolism: 29, 35
- Glycine, serine, alanine, and threonine metabolism: 25, 39
- Pyrimidine synthesis: 24, 18
- Pentose phosphate pathway: 20, 16
- Aminosugar metabolism: 18, 23
- Citric acid cycle: 18, 18
- Peptide metabolism: 18, 7
- NAD metabolism: 18, 22
- Pyrimidine catabolism: 18, 28
- Biotin metabolism: 17, 16
- Phenylalanine metabolism: 17, 19
- Tryptophan metabolism: 16, 24
- Pyruvate metabolism: 16, 27
- Thiamine metabolism: 16, 16
- Histidine metabolism: 16, 26
- Reactions with no subsystem: 16, 43
- Propanoate metabolism: 15, 33
- Terpenoid backbone biosynthesis: 15, 9
- Vitamin B2 metabolism: 14, 15
- Glyoxylate and dicarboxylate metabolism: 14, 22
- Fructose and mannose metabolism: 13, 14
- CoA synthesis: 12, 13
- Glutamate metabolism: 12, 13
- Tyrosine metabolism: 11, 14
- Fatty acid oxidation: 11, 17
- Purine synthesis: 11, 11
- Alanine and aspartate metabolism: 11, 18
- Lysine metabolism: 10, 12
- Butanoate metabolism: 10, 18
- Heme synthesis: 10, 13
- Purine catabolism: 9, 10
- Pentose and glucuronate interconversions: 8, 11
- Urea cycle: 8, 11
- Starch and sucrose metabolism: 8, 5
- Drug metabolism: 6, 9
- Sulfur metabolism: 6, 20
- Vitamin B6 metabolism: 5, 5
- Glutathione metabolism: 5, 11
- Galactose metabolism: 5, 7
- Unassigned: 5, 3
- Ascorbate and aldarate metabolism: 4, 4
- Beta-alanine metabolism: 4, 13
- Nucleotide salvage pathway: 4, 4
- Tetrahydrobiopterin metabolism: 4, 5
- Inositol phosphate metabolism: 4, 4
- Cholesterol metabolism: 4, 4
- Nitrogen metabolism: 4, 2
- Plant polysaccharide degradation: 3, 2
- Selenoamino acid metabolism: 3, 4
- ROS detoxification: 3, 11
- Aminobenzoate degradation: 2, 4
- Oxidative phosphorylation: 2, 5
- tRNA Charging: 2, 2
- Miscellaneous: 2, 3
- Lipopolysaccharide biosynthesis: 2, 2
- Biosynthesis of siderophore group nonribosomal peptides: 2, 3
- Squalene and cholesterol synthesis: 2, 2
- Naphthalene degradation: 2, 4
- Phosphonate and phosphinate metabolism: 1, 1
- Benzoate degradation: 1, 1
- Others: 1, 2
- Nucleotide sugar metabolism: 1, 1
- Heparan sulfate degradation: 1, 1
- Taurine and hypotaurine metabolism: 1, 2
- Aminophosphonate metabolism: 1, 1
- Methane metabolism: 1, 1
- Vitamin A metabolism: 1, 3
- Lipoate metabolism: 1, 2
- Carbon fixation in photosynthetic organisms: 1, 1
- Steroid metabolism: 1, 1
- Zeatin biosynthesis: 1, 1
- CoA catabolism: 1, 1
- Bile acid synthesis: 1, 3

Biomass reaction biomass191: 0.0079397 10-Formyltetrahydrofolate + 0.0079397 2-Demethylmenaquinone 8 + 0.0079397 5-Methyltetrahydrofolate + 0.0079397 acyl carrier protein + 0.0018061 Peptidoglycan polymer (n subunits) + 0.0079397 Adenosylcobalamin + 0.0018061 Anteisoheptadecanoyllipoteichoic acid (n=24), linked, unsubstituted + 0.0018061 Anteisoheptadecanoyllipoteichoic acid (n=24), linked, N-acetyl-D-glucosamine + 0.0018061 Anteisoheptadecanoyllipoteichoic acid (n=24), linked, D-alanine substituted + 0.0018061 Anteisoheptadecanoyllipoteichoic acid (n=24), linked, glucose substituted + 0.26756 L-alanine + 0.0079397 S-Adenosyl-L-methionine + 0.1934 L-arginine + 0.14833 L-asparagine + 0.14833 L-aspartate + 41.2914 ATP + 0.0079397 calcium(2+) + 0.0079397 Chloride + 0.0085871 cardiolipin (tetraoctadecanoyl, n-C18:0) + 0.0085871 cardiolipin (14-methyl-hexadecanoyl, anteiso-C17) + 0.0085871 cardiolipin (15-methyl-hexadecanoyl, iso-C17) + 0.0079397 Coenzyme A + 0.0079397 Co2+ + 0.026124 CTP + 0.0079397 Cu2+ + 0.056954 L-cysteine + 0.01417 dATP + 0.012704 dCTP + 0.012704 dGTP + DNA replication + 0.01417 dTTP + 0.0079397 Flavin adenine dinucleotide oxidized + 0.0079397 Fe2+ + 0.0079397 Fe3+ + 0.26101 L-glutamine + 0.26101 L-glutamate + 0.40933 Glycine + 0.0018061 glycerol teichoic acid (n=45), linked, unsubstituted + 0.0018061 glycerol teichoic acid (n=45), linked, D-ala substituted + 0.0018061 glycerol teichoic acid (n=45), linked, glucose substituted + 0.0079397 Reduced glutathione + 0.042403 GTP + 41.257 proton + 0.081948 L-histidine + 0.0018061 Isoheptadecanoyllipoteichoic acid (n=24), linked, unsubstituted + 0.0018061 Isoheptadecanoyllipoteichoic acid (n=24), linked, N-acetyl-D-glucosamine + 0.0018061 Isoheptadecanoyllipoteichoic acid (n=24), linked, D-alanine substituted + 0.0018061 Isoheptadecanoyllipoteichoic acid (n=24), linked, glucose substituted + 0.27043 L-isoleucine + 0.0079397 potassium + 0.34746 L-leucine + 0.3237 L-lysine + 0.1135 L-methionine + 0.0079397 magnesium + 0.0079397 Mn2+ + 0.0079397 Menaquinone 8 + 0.0079397 Nicotinamide adenine dinucleotide + 0.0079397 Nicotinamide adenine dinucleotide phosphate + 0.0085871 phosphatidylethanolamine (dioctadecanoyl, n-C18:0) + 0.0085871 Phosphatidylethanolamine (14-methyl-hexadecanoyl, anteiso-C17) + 0.0085871 Phosphatidylethanolamine (15-methyl-hexadecanoyl, iso-C17) + 0.0085871 Phosphatidylglycerol (dioctadecanoyl, n-C18:0) + 0.0085871 Phosphatidylglycerol (14-methyl-hexadecanoyl, anteiso-C17) + 0.0085871 Phosphatidylglycerol (15-methyl-hexadecanoyl, iso-C17) + 0.17619 L-phenylalanine + 0.0079397 Protoheme + 0.16103 L-proline + Protein biosynthesis + 0.0079397 Putrescine + 0.0079397 Pyridoxal 5-phosphate + 0.0079397 Ubiquinone-8 + 0.0079397 Riboflavin + RNA transcription + 0.21675 L-serine + 0.0079397 Siroheme + 0.0079397 sulfate + 0.0079397 Spermidine + 0.0018061 Stearoyllipoteichoic acid (n=24), linked, unsubstituted + 0.0018061 Stearoyllipoteichoic acid (n=24), linked, N-acetyl-D-glucosamine + 0.0018061 Stearoyllipoteichoic acid (n=24), linked, D-alanine substituted + 0.0018061 Stearoyllipoteichoic acid (n=24), linked, glucose substituted + 0.0018061 minor teichoic acid (acetylgalactosamine glucose phosphate, n=30) + 0.0079397 5,6,7,8-Tetrahydrofolate + 0.0079397 Thiamine diphosphate + 0.18684 L-threonine + 0.054496 L-tryptophan + 0.11104 L-tyrosine + 0.0018061 Undecaprenyl diphosphate + 0.001806 UDP-D-glucuronate + 0.028225 UTP + 0.30772 L-valine + 0.0079397 Zinc => 0.0072242 Peptidoglycan polymer (n-1 subunits) + 41.257 ADP + 0.0079397 apoprotein + Produced biomass + 0.0079397 Cobinamide + 0.0079397 5,6-Dimethylbenzimidazole + 45.354 Water + 41.2491 hydrogenphosphate + 0.18489 Diphosphate